AGORA2 Bacillus cereus HuA4 10: Galactose metabolism
Organism: Bacillus cereus HuA4 10
8 reactions and 23 genes.

reaction | equation | compartment | EC | gene rule | PMID
2-dehydro-3-deoxy-6-phosphogalactonate aldolase | 2-Dehydro-3-deoxy-D-galactonate 6-phosphate ⇌ Glyceraldehyde 3-phosphate + Pyruvate | cytosol | 4.1.2.21 | WP_002113276.1 or WP_002150462.1 or IGC_RS00030 | -
Tagatose-bisphosphate aldolase | D-Tagatose 1,6-biphosphate ⇌ Dihydroxyacetone phosphate + Glyceraldehyde 3-phosphate | cytosol | 4.1.2.40 | IGC_RS18285 | -
Galactose-1-Phosphate Uridylyltransferase | D-galactopyranose 1-phosphate + H+ + UTP ⇌ Diphosphate + UDP-D-galactose(2-) | cytosol | 2.7.7.10, 2.7.7.64 | IGC_RS25725 | -
UDPglucose 4-Epimerase | UDPglucose ⇌ UDP-D-galactose(2-) | cytosol | 5.1.3.2 | WP_002149845.1 or IGC_RS21340 or IGC_RS00565 or IGC_RS01490 or IGC_RS00540 or WP_002144592.1 or IGC_RS01450 or IGC_RS10995 or WP_002204481.1 | -
UTP-Glucose-1-Phosphate Uridylyltransferase | D-Glucose 1-phosphate + H+ + UTP ⇌ Diphosphate + UDPglucose | cytosol | 2.7.7.9 | WP_002144771.1 or IGC_RS28430 or IGC_RS02995 or WP_002067929.1 or WP_002151914.1 or IGC_RS01430 | -
3-Ketolactose galactohydrolase | 3-Ketolactose + H2O ⇌ 3-Keto-beta-D-galactose + beta D-glucose | cytosol | - | IGC_RS11925 or IGC_RS11915 | -
b-galactosidase | H2O + Lactose → D-Galactose + D-glucose | cytosol | 3.2.1.23 | (IGC_RS11915 or IGC_RS11925) or (IGC_RS11925 or IGC_RS11915) | -
1,4-Lactone hydroxyacylhydrolase | 1,4-Lactone + H2O ⇌ 4-Hydroxyacid + H+ | cytosol | - | WP_002144538.1 | -